A KEGG organism pathway
Organism: Chlamydia psittaci WC (Prokaryotes > Bacteria > Chlamydiota > Chlamydia)
Derived from the reference map by orthology, which does not show that the pathway is active here.

Reactions:
UDP-N-acetyl-alpha-D-glucosamine => UDP-N-acetyl-3-(1-carboxyvinyl)-D-glucosamine. Phosphoenolpyruvate + UDP-N-acetyl-alpha-D-glucosamine <=> UDP-N-acetyl-3-(1-carboxyvinyl)-D-glucosamine + Orthophosphate (R00660, EC 2.5.1.7). Catalysed by UDP-N-acetylglucosamine 1-carboxyvinyltransferase: murA (B603_0194).
UDP-N-acetyl-3-(1-carboxyvinyl)-D-glucosamine => UDP-N-acetylmuramate. UDP-N-acetylmuramate + NAD+ <=> UDP-N-acetyl-3-(1-carboxyvinyl)-D-glucosamine + NADH + H+ (R03191, EC 1.3.1.98). Catalysed by UDP-N-acetylmuramate dehydrogenase: murB (B603_0831).
UDP-N-acetylmuramate => UDP-N-acetylmuramoyl-L-alanine. ATP + UDP-N-acetylmuramate + L-Alanine <=> ADP + Orthophosphate + UDP-N-acetylmuramoyl-L-alanine (R03193, EC 6.3.2.8). Catalysed by UDP-N-acetylmuramate--alanine ligase: murC (B603_0921).
UDP-N-acetylmuramoyl-L-alanine => UDP-N-acetylmuramoyl-L-alanyl-D-glutamate. ATP + UDP-N-acetylmuramoyl-L-alanine + D-Glutamate <=> ADP + Orthophosphate + UDP-N-acetylmuramoyl-L-alanyl-D-glutamate (R02783, EC 6.3.2.9). Catalysed by UDP-N-acetylmuramoylalanine--D-glutamate ligase: murD (B603_0925).
UDP-N-acetylmuramoyl-L-alanyl-gamma-D-glutamyl-L-lysine + D-Alanyl-D-alanine => UDPMurNAc(oyl-L-Ala-D-gamma-Glu-L-Lys-D-Ala-D-Ala). ATP + UDP-N-acetylmuramoyl-L-alanyl-gamma-D-glutamyl-L-lysine + D-Alanyl-D-alanine <=> ADP + Orthophosphate + UDPMurNAc(oyl-L-Ala-D-gamma-Glu-L-Lys-D-Ala-D-Ala) (R04573, EC 6.3.2.10). Catalysed by UDP-N-acetylmuramoyl-tripeptide--D-alanyl-D-alanine ligase: murF (B603_0927).
UDPMurNAc(oyl-L-Ala-D-gamma-Glu-L-Lys-D-Ala-D-Ala) + di-trans,poly-cis-Undecaprenyl phosphate => MurAc(oyl-L-Ala-D-gamma-Glu-L-Lys-D-Ala-D-Ala)-diphospho-undecaprenol. UDPMurNAc(oyl-L-Ala-D-gamma-Glu-L-Lys-D-Ala-D-Ala) + di-trans,poly-cis-Undecaprenyl phosphate <=> UMP + MurAc(oyl-L-Ala-D-gamma-Glu-L-Lys-D-Ala-D-Ala)-diphospho-undecaprenol (R05629, EC 2.7.8.13). Catalysed by phospho-N-acetylmuramoyl-pentapeptide-transferase: mraY (B603_0926).
MurAc(oyl-L-Ala-D-gamma-Glu-L-Lys-D-Ala-D-Ala)-diphospho-undecaprenol => Undecaprenyl-diphospho-N-acetylmuramoyl-(N-acetylglucosamine)-L-alanyl-gamma-D-glutamyl-L-lysyl-D-alanyl-D-alanine. MurAc(oyl-L-Ala-D-gamma-Glu-L-Lys-D-Ala-D-Ala)-diphospho-undecaprenol + UDP-N-acetyl-alpha-D-glucosamine <=> Undecaprenyl-diphospho-N-acetylmuramoyl-(N-acetylglucosamine)-L-alanyl-gamma-D-glutamyl-L-lysyl-D-alanyl-D-alanine + UDP (R05662, EC 2.4.1.227). Catalysed by UDP-N-acetylglucosamine--N-acetylmuramyl-(pentapeptide) pyrophosphoryl-undecaprenol N-acetylglucosamine transferase: B603_0922.
UDP-N-acetylmuramoyl-L-alanyl-D-glutamate => UDP-N-acetylmuramoyl-L-alanyl-gamma-D-glutamyl-meso-2,6-diaminopimelate. ATP + UDP-N-acetylmuramoyl-L-alanyl-D-glutamate + meso-2,6-Diaminoheptanedioate <=> ADP + Orthophosphate + UDP-N-acetylmuramoyl-L-alanyl-gamma-D-glutamyl-meso-2,6-diaminopimelate (R02788, EC 6.3.2.13). Catalysed by UDP-N-acetylmuramoyl-L-alanyl-D-glutamate--2,6-diaminopimelate ligase: murE (B603_0413).
UDP-N-acetylmuramoyl-L-alanyl-gamma-D-glutamyl-meso-2,6-diaminopimelate + D-Alanyl-D-alanine => UDP-N-acetylmuramoyl-L-alanyl-D-glutamyl-6-carboxy-L-lysyl-D-alanyl-D-alanine. ATP + UDP-N-acetylmuramoyl-L-alanyl-gamma-D-glutamyl-meso-2,6-diaminopimelate + D-Alanyl-D-alanine <=> ADP + Orthophosphate + UDP-N-acetylmuramoyl-L-alanyl-D-glutamyl-6-carboxy-L-lysyl-D-alanyl-D-alanine (R04617, EC 6.3.2.10). Catalysed by UDP-N-acetylmuramoyl-tripeptide--D-alanyl-D-alanine ligase: murF.
UDP-N-acetylmuramoyl-L-alanyl-D-glutamyl-6-carboxy-L-lysyl-D-alanyl-D-alanine + di-trans,poly-cis-Undecaprenyl phosphate => Undecaprenyl-diphospho-N-acetylmuramoyl-L-alanyl-D-glutamyl-meso-2,6-diaminopimeloyl-D-alanyl-D-alanine. UDP-N-acetylmuramoyl-L-alanyl-D-glutamyl-6-carboxy-L-lysyl-D-alanyl-D-alanine + di-trans,poly-cis-Undecaprenyl phosphate <=> UMP + Undecaprenyl-diphospho-N-acetylmuramoyl-L-alanyl-D-glutamyl-meso-2,6-diaminopimeloyl-D-alanyl-D-alanine (R05630, EC 2.7.8.13). Catalysed by phospho-N-acetylmuramoyl-pentapeptide-transferase: mraY.
Undecaprenyl-diphospho-N-acetylmuramoyl-L-alanyl-D-glutamyl-meso-2,6-diaminopimeloyl-D-alanyl-D-alanine => Undecaprenyl-diphospho-N-acetylmuramoyl-(N-acetylglucosamine)-L-alanyl-D-glutamyl-meso-2,6-diaminopimeloyl-D-alanyl-D-alanine. Undecaprenyl-diphospho-N-acetylmuramoyl-L-alanyl-D-glutamyl-meso-2,6-diaminopimeloyl-D-alanyl-D-alanine + UDP-N-acetyl-alpha-D-glucosamine <=> Undecaprenyl-diphospho-N-acetylmuramoyl-(N-acetylglucosamine)-L-alanyl-D-glutamyl-meso-2,6-diaminopimeloyl-D-alanyl-D-alanine + UDP (R05032, EC 2.4.1.227). Catalysed by UDP-N-acetylglucosamine--N-acetylmuramyl-(pentapeptide) pyrophosphoryl-undecaprenol N-acetylglucosamine transferase: B603_0922.
UDP-N-acetyl-3-(1-carboxyvinyl)-D-glucosamine => UDP-N-acetylmuramate. UDP-N-acetylmuramate + NADP+ <=> UDP-N-acetyl-3-(1-carboxyvinyl)-D-glucosamine + NADPH + H+ (R03192, EC 1.3.1.98). Catalysed by UDP-N-acetylmuramate dehydrogenase: murB.
D-Alanine <=> D-Alanyl-D-alanine. ATP + 2 D-Alanine <=> ADP + Orthophosphate + D-Alanyl-D-alanine (R01150, EC 6.3.2.4). Catalysed by D-alanine-D-alanine ligase: murC.
trans,trans-Farnesyl diphosphate => di-trans,poly-cis-Undecaprenyl diphosphate. trans,trans-Farnesyl diphosphate + 8 Isopentenyl diphosphate <=> di-trans,poly-cis-Undecaprenyl diphosphate + 8 Diphosphate (R06447, EC 2.5.1.31). Catalysed by undecaprenyl diphosphate synthase: uppS (B603_0199).

Other genes on the map:
B603_0410: penicillin binding transpeptidase domain protein [K03587; EC 3.4.16.4]
B603_0081: D-alanyl-D-alanine carboxypeptidase family protein [K07258; EC 3.4.16.4]

The pathway described above: Peptidoglycan biosynthesis - Chlamydia psittaci WC
KEGG pathway cpsw00550
Class: Metabolism > Glycan biosynthesis and metabolism
